One subsystem of EMBL GEMs Lactobacillus panis DSM 6035, a genome-scale metabolic model of Lactobacillus panis DSM 6035: 116 reactions and 32 genes.
The model file names no subsystems; reactions are grouped by the subsystem or pathway that their identifiers have in BiGG, VMH, KEGG or MetaCyc, so a group may be only a fragment of its pathway.

1. 3-oxoacyl-[acyl-carrier-protein] reductase (n-C4:0), EC 1.1.1.100
   Acetoacetyl-ACP + H+ + Nicotinamide adenine dinucleotide phosphate - reduced ⇌ (3R)-3-Hydroxyacyl-[acyl-carrier protein] + Nicotinamide adenine dinucleotide phosphate  (cytosol)
   Genes: WP_047767582.1

2. 3-hydroxyacyl-[acyl-carrier-protein] dehydratase (n-C4:0), EC 4.2.1.58
   (3R)-3-Hydroxyacyl-[acyl-carrier protein] → But-2-enoyl-[acyl-carrier protein] + H2O  (cytosol)
   Genes: WP_047767588.1

3. Enoyl-[acyl-carrier-protein] reductase (NADH) (n-C4:0), EC 2.3.1.-
   But-2-enoyl-[acyl-carrier protein] + H+ + Nicotinamide adenine dinucleotide - reduced → Butyryl-ACP (n-C4:0ACP) + Nicotinamide adenine dinucleotide  (cytosol)
   Genes: WP_047767597.1

4. 3-oxoacyl-[acyl-carrier-protein] synthase (n-C6:0), EC 2.3.1.86
   Butyryl-ACP (n-C4:0ACP) + H+ + Malonyl-[acyl-carrier protein] → 3-Oxohexanoyl-[acyl-carrier protein] + Acyl carrier protein + CO2  (cytosol)
   Genes: WP_047767584.1

5. 3-oxoacyl-[acyl-carrier-protein] reductase (n-C6:0), EC 2.3.1.86
   3-Oxohexanoyl-[acyl-carrier protein] + H+ + Nicotinamide adenine dinucleotide phosphate - reduced ⇌ (R)-3-Hydroxyhexanoyl-[acyl-carrier protein] + Nicotinamide adenine dinucleotide phosphate  (cytosol)
   Genes: WP_047767582.1

6. 3-hydroxyacyl-[acyl-carrier-protein] dehydratase (n-C6:0), EC 4.2.1.59
   (R)-3-Hydroxyhexanoyl-[acyl-carrier protein] → H2O + Trans-Hex-2-enoyl-[acyl-carrier protein]  (cytosol)
   Genes: WP_047767588.1

7. Enoyl-[acyl-carrier-protein] reductase (NADH) (n-C6:0), EC 2.3.1.-
   H+ + Nicotinamide adenine dinucleotide - reduced + Trans-Hex-2-enoyl-[acyl-carrier protein] → Hexanoyl-ACP (n-C6:0ACP) + Nicotinamide adenine dinucleotide  (cytosol)
   Genes: WP_047767597.1

8. 3-oxoacyl-[acyl-carrier-protein] synthase (n-C8:0), EC 2.3.1.86
   H+ + Hexanoyl-ACP (n-C6:0ACP) + Malonyl-[acyl-carrier protein] → 3-Oxooctanoyl-[acyl-carrier protein] + Acyl carrier protein + CO2  (cytosol)
   Genes: WP_047767584.1

9. 3-oxoacyl-[acyl-carrier-protein] reductase (n-C8:0), EC 2.3.1.86
   3-Oxooctanoyl-[acyl-carrier protein] + H+ + Nicotinamide adenine dinucleotide phosphate - reduced ⇌ (R)-3-Hydroxyoctanoyl-[acyl-carrier protein] + Nicotinamide adenine dinucleotide phosphate  (cytosol)
   Genes: WP_047767582.1

10. 3-hydroxyacyl-[acyl-carrier-protein] dehydratase (n-C8:0), EC 4.2.1.59
   (R)-3-Hydroxyoctanoyl-[acyl-carrier protein] → H2O + Trans-Oct-2-enoyl-[acyl-carrier protein]  (cytosol)
   Genes: WP_047767588.1

11. Enoyl-[acyl-carrier-protein] reductase (NADH) (n-C8:0), EC 2.3.1.-
   H+ + Nicotinamide adenine dinucleotide - reduced + Trans-Oct-2-enoyl-[acyl-carrier protein] → Nicotinamide adenine dinucleotide + Octanoyl-ACP (n-C8:0ACP)  (cytosol)
   Genes: WP_047767597.1

12. 3-oxoacyl-[acyl-carrier-protein] synthase (n-C10:0), EC 2.3.1.86
   H+ + Malonyl-[acyl-carrier protein] + Octanoyl-ACP (n-C8:0ACP) → 3-Oxodecanoyl-[acyl-carrier protein] + Acyl carrier protein + CO2  (cytosol)
   Genes: WP_047767584.1

13. 3-oxoacyl-[acyl-carrier-protein] reductase (n-C10:0), EC 2.3.1.86
   3-Oxodecanoyl-[acyl-carrier protein] + H+ + Nicotinamide adenine dinucleotide phosphate - reduced ⇌ (R)-3-Hydroxydecanoyl-[acyl-carrier protein] + Nicotinamide adenine dinucleotide phosphate  (cytosol)
   Genes: WP_047767582.1

14. 3-hydroxyacyl-[acyl-carrier-protein] dehydratase (n-C10:0), EC 4.2.1.59
   (R)-3-Hydroxydecanoyl-[acyl-carrier protein] → H2O + Trans-Dec-2-enoyl-[acyl-carrier protein]  (cytosol)
   Genes: WP_047767588.1

15. Enoyl-[acyl-carrier-protein] reductase (NADH) (n-C10:0), EC 2.3.1.-
   H+ + Nicotinamide adenine dinucleotide - reduced + Trans-Dec-2-enoyl-[acyl-carrier protein] → Decanoyl-ACP (n-C10:0ACP) + Nicotinamide adenine dinucleotide  (cytosol)
   Genes: WP_047767597.1

16. 3-oxoacyl-[acyl-carrier-protein] synthase (n-C12:0), EC 2.3.1.86
   Decanoyl-ACP (n-C10:0ACP) + H+ + Malonyl-[acyl-carrier protein] → 3-Oxododecanoyl-[acyl-carrier protein] + Acyl carrier protein + CO2  (cytosol)
   Genes: WP_047767584.1

17. 3-oxoacyl-[acyl-carrier-protein] reductase (n-C12:0), EC 2.3.1.86
   3-Oxododecanoyl-[acyl-carrier protein] + H+ + Nicotinamide adenine dinucleotide phosphate - reduced ⇌ (R)-3-Hydroxydodecanoyl-[acyl-carrier protein] + Nicotinamide adenine dinucleotide phosphate  (cytosol)
   Genes: WP_047767582.1

18. 3-hydroxyacyl-[acyl-carrier-protein] dehydratase (n-C12:0), EC 4.2.1.59
   (R)-3-Hydroxydodecanoyl-[acyl-carrier protein] → H2O + Trans-Dodec-2-enoyl-[acyl-carrier protein]  (cytosol)
   Genes: WP_047767588.1

19. Enoyl-[acyl-carrier-protein] reductase (NADH) (n-C12:0), EC 2.3.1.-
   H+ + Nicotinamide adenine dinucleotide - reduced + Trans-Dodec-2-enoyl-[acyl-carrier protein] → Dodecanoyl-ACP (n-C12:0ACP) + Nicotinamide adenine dinucleotide  (cytosol)
   Genes: WP_047767597.1

20. 3-oxoacyl-[acyl-carrier-protein] synthase (n-C14:0), EC 2.3.1.86
   Dodecanoyl-ACP (n-C12:0ACP) + H+ + Malonyl-[acyl-carrier protein] → 3-Oxotetradecanoyl-[acyl-carrier protein] + Acyl carrier protein + CO2  (cytosol)
   Genes: WP_047767584.1

21. 3-oxoacyl-[acyl-carrier-protein] reductase (n-C14:0), EC 2.3.1.86
   3-Oxotetradecanoyl-[acyl-carrier protein] + H+ + Nicotinamide adenine dinucleotide phosphate - reduced ⇌ (R)-3-Hydroxytetradecanoyl-[acyl-carrier protein] + Nicotinamide adenine dinucleotide phosphate  (cytosol)
   Genes: WP_047767582.1

22. 3-hydroxyacyl-[acyl-carrier-protein] dehydratase (n-C14:0), EC 4.2.1.59
   (R)-3-Hydroxytetradecanoyl-[acyl-carrier protein] → H2O + Trans-Tetradec-2-enoyl-[acyl-carrier protein]  (cytosol)
   Genes: WP_047767588.1

23. Enoyl-[acyl-carrier-protein] reductase (NADH) (n-C14:0), EC 2.3.1.-
   H+ + Nicotinamide adenine dinucleotide - reduced + Trans-Tetradec-2-enoyl-[acyl-carrier protein] → Myristoyl-ACP (n-C14:0ACP) + Nicotinamide adenine dinucleotide  (cytosol)
   Genes: WP_047767597.1

24. 3-oxoacyl-[acyl-carrier-protein] synthase (n-C16:0), EC 2.3.1.86
   H+ + Malonyl-[acyl-carrier protein] + Myristoyl-ACP (n-C14:0ACP) → 3-Oxohexadecanoyl-[acyl-carrier protein] + Acyl carrier protein + CO2  (cytosol)
   Genes: WP_047767584.1

25. 3-oxoacyl-[acyl-carrier-protein] reductase (n-C16:0), EC 2.3.1.86
   3-Oxohexadecanoyl-[acyl-carrier protein] + H+ + Nicotinamide adenine dinucleotide phosphate - reduced ⇌ R-3-hydroxypalmitoyl-[acyl-carrier protein] + Nicotinamide adenine dinucleotide phosphate  (cytosol)
   Genes: WP_047767582.1

26. 3-hydroxyacyl-[acyl-carrier-protein] dehydratase (n-C16:0), EC 4.2.1.59
   R-3-hydroxypalmitoyl-[acyl-carrier protein] → H2O + Trans-Hexadec-2-enoyl-[acyl-carrier protein]  (cytosol)
   Genes: WP_047767588.1

27. Enoyl-[acyl-carrier-protein] reductase (NADH) (n-C16:0), EC 1.3.1.9
   H+ + Nicotinamide adenine dinucleotide - reduced + Trans-Hexadec-2-enoyl-[acyl-carrier protein] → Nicotinamide adenine dinucleotide + Palmitoyl-ACP (n-C16:0ACP)  (cytosol)
   Genes: WP_047767597.1

28. 3-oxoacyl-[acyl-carrier-protein] synthase (n-C18:0), EC 2.3.1.41
   H+ + Malonyl-[acyl-carrier protein] + Palmitoyl-ACP (n-C16:0ACP) → 3-Oxooctadecanoyl-[acyl-carrier protein] + Acyl carrier protein + CO2  (cytosol)
   Genes: WP_047767584.1

29. 3-oxoacyl-[acyl-carrier-protein] reductase (n-C18:0), EC 1.1.1.100
   3-Oxooctadecanoyl-[acyl-carrier protein] + H+ + Nicotinamide adenine dinucleotide phosphate - reduced ⇌ (R)-3-Hydroxyoctadecanoyl-[acyl-carrier protein] + Nicotinamide adenine dinucleotide phosphate  (cytosol)
   Genes: WP_047767582.1

30. 3-hydroxyacyl-[acyl-carrier-protein] dehydratase (n-C18:0), EC 4.2.1.61
   (R)-3-Hydroxyoctadecanoyl-[acyl-carrier protein] → H2O + Trans-octadec-2-enoyl-[acyl-carrier protein]  (cytosol)
   Genes: WP_047767588.1

31. Enoyl-[acyl-carrier-protein] reductase (NADH) (n-C18:0), EC 1.3.1.9
   H+ + Nicotinamide adenine dinucleotide - reduced + Trans-octadec-2-enoyl-[acyl-carrier protein] → Nicotinamide adenine dinucleotide + Octadecanoyl-ACP (n-C18:0ACP)  (cytosol)
   Genes: WP_047767597.1

32. Enoyl-[acyl-carrier-protein] reductase (NADPH) (n-C18:0), EC 1.3.1.10
   H+ + Nicotinamide adenine dinucleotide phosphate - reduced + Trans-octadec-2-enoyl-[acyl-carrier protein] → Nicotinamide adenine dinucleotide phosphate + Octadecanoyl-ACP (n-C18:0ACP)  (cytosol)
   Genes: WP_047767597.1

33. Acyl-[acyl-carrier-protein] synthetase (n-C14:0), EC 6.2.1.20
   Acyl carrier protein + ATP + Tetradecanoate (n-C14:0) → AMP + Myristoyl-ACP (n-C14:0ACP) + Diphosphate  (cytosol)

34. Acyl-[acyl-carrier-protein] synthetase  (n-C14:1), EC 6.2.1.20
   Acyl carrier protein + ATP + Tetradecenoate (n-C14:1) → AMP + Diphosphate + Cis-tetradec-7-enoyl-[acyl-carrier protein] (n-C14:1)  (cytosol)

35. 3-oxoacyl-[acyl-carrier-protein] synthase (n-C16:1), EC 2.3.1.41
   H+ + Malonyl-[acyl-carrier protein] + Cis-tetradec-7-enoyl-[acyl-carrier protein] (n-C14:1) → 3-oxo-cis-palm-9-eoyl-[acyl-carrier protein] + Acyl carrier protein + CO2  (cytosol)
   Genes: WP_047767584.1

36. 3-oxoacyl-[acyl-carrier-protein] reductase (n-C16:1), EC 1.1.1.100
   3-oxo-cis-palm-9-eoyl-[acyl-carrier protein] + H+ + Nicotinamide adenine dinucleotide phosphate - reduced → (R)-3-hydroxy-cis-palm-9-eoyl-[acyl-carrier protein] + Nicotinamide adenine dinucleotide phosphate  (cytosol)
   Genes: WP_047767582.1

37. 3-hydroxyacyl-[acyl-carrier-protein] dehydratase (n-C16:1), EC 4.2.1.61
   (R)-3-hydroxy-cis-palm-9-eoyl-[acyl-carrier protein] → H2O + Trans-3-cis-9-palmitoleoyl-[acyl-carrier protein]  (cytosol)
   Genes: WP_047767588.1

38. Enoyl-[acyl-carrier-protein] reductase (NADH) (n-C16:1), EC 1.3.1.9
   H+ + Nicotinamide adenine dinucleotide - reduced + Trans-3-cis-9-palmitoleoyl-[acyl-carrier protein] → Cis-hexadec-9-enoyl-[acyl-carrier protein] (n-C16:1) + Nicotinamide adenine dinucleotide  (cytosol)
   Genes: WP_047767597.1

39. 3-oxoacyl-[acyl-carrier-protein] synthase (n-C18:1), EC 2.3.1.179
   H+ + Cis-hexadec-9-enoyl-[acyl-carrier protein] (n-C16:1) + Malonyl-[acyl-carrier protein] → 3-oxo-cis-vacc-11-enoyl-[acyl-carrier protein] + Acyl carrier protein + CO2  (cytosol)
   Genes: WP_047767584.1

40. 3-oxoacyl-[acyl-carrier-protein] reductase (n-C18:1), EC 1.1.1.100
   3-oxo-cis-vacc-11-enoyl-[acyl-carrier protein] + H+ + Nicotinamide adenine dinucleotide phosphate - reduced → (R)-3-hydroxy-cis-vacc-11-enoyl-[acyl-carrier protein] + Nicotinamide adenine dinucleotide phosphate  (cytosol)
   Genes: WP_047767582.1

41. 3-hydroxyacyl-[acyl-carrier-protein] dehydratase (n-C18:1), EC 4.2.1.61
   (R)-3-hydroxy-cis-vacc-11-enoyl-[acyl-carrier protein] → H2O + Trans-3-cis-11-vacceoyl-[acyl-carrier protein]  (cytosol)
   Genes: WP_047767588.1

42. Enoyl-[acyl-carrier-protein] reductase (NADH) (n-C18:1), EC 1.3.1.9
   H+ + Nicotinamide adenine dinucleotide - reduced + Trans-3-cis-11-vacceoyl-[acyl-carrier protein] → Nicotinamide adenine dinucleotide + Cis-octadec-11-enoyl-[acyl-carrier protein] (n-C18:1)  (cytosol)
   Genes: WP_047767597.1

43. Enoyl-[acyl-carrier-protein] reductase (NADPH) (n-C18:1), EC 1.3.1.10
   H+ + Nicotinamide adenine dinucleotide phosphate - reduced + Trans-3-cis-11-vacceoyl-[acyl-carrier protein] → Nicotinamide adenine dinucleotide phosphate + Cis-octadec-11-enoyl-[acyl-carrier protein] (n-C18:1)  (cytosol)
   Genes: WP_047767597.1

44. Acyl-[acyl-carrier-protein] synthetase  (n-C16:0), EC 6.2.1.20
   Acyl carrier protein + ATP + Hexadecanoate (n-C16:0) → AMP + Palmitoyl-ACP (n-C16:0ACP) + Diphosphate  (cytosol)

45. Acyl-[acyl-carrier-protein] synthetase  (n-C16:1)
   Acyl carrier protein + ATP + Hexadecenoate (n-C16:1) → AMP + Cis-hexadec-9-enoyl-[acyl-carrier protein] (n-C16:1) + Diphosphate  (cytosol)

46. Acyl-[acyl-carrier-protein] synthetase  (n-C18:1)
   Acyl carrier protein + ATP + Octadecenoate (n-C18:1) → AMP + Cis-octadec-11-enoyl-[acyl-carrier protein] (n-C18:1) + Diphosphate  (cytosol)

47. Acyl-[acyl-carrier-protein] synthetase  (n-C18:0), EC 6.2.1.20
   Acyl carrier protein + ATP + Octadecanoate (n-C18:0) → AMP + Octadecanoyl-ACP (n-C18:0ACP) + Diphosphate  (cytosol)

48. Acyl-[acyl-carrier-protein] synthetase  (n-C12:0), EC 6.2.1.
   Acyl carrier protein + ATP + Dodecanoate (n-C12:0) → AMP + Dodecanoyl-ACP (n-C12:0ACP) + Diphosphate  (cytosol)

49. Acyl-[acyl-carrier-protein] synthetase  (n-C10:0), EC 6.2.1.20
   Acyl carrier protein + ATP + Decanoate (n-C10:0) → AMP + Decanoyl-ACP (n-C10:0ACP) + Diphosphate  (cytosol)

50. Enoyl-[acyl-carrier-protein] reductase (NADPH) (n-C16:1), EC 1.3.1.10
   H+ + Nicotinamide adenine dinucleotide phosphate - reduced + Trans-3-cis-9-palmitoleoyl-[acyl-carrier protein] → Cis-hexadec-9-enoyl-[acyl-carrier protein] (n-C16:1) + Nicotinamide adenine dinucleotide phosphate  (cytosol)
   Genes: WP_047767597.1

51. Enoyl-[acyl-carrier-protein] reductase (NADPH) (n-C16:0), EC 1.3.1.10
   H+ + Nicotinamide adenine dinucleotide phosphate - reduced + Trans-Hexadec-2-enoyl-[acyl-carrier protein] → Nicotinamide adenine dinucleotide phosphate + Palmitoyl-ACP (n-C16:0ACP)  (cytosol)
   Genes: WP_047767597.1

52. Enoyl-[acyl-carrier-protein] reductase (NADPH) (n-C14:0), EC 2.3.1.86
   H+ + Nicotinamide adenine dinucleotide phosphate - reduced + Trans-Tetradec-2-enoyl-[acyl-carrier protein] → Myristoyl-ACP (n-C14:0ACP) + Nicotinamide adenine dinucleotide phosphate  (cytosol)
   Genes: WP_047767597.1

53. Enoyl-[acyl-carrier-protein] reductase (NADPH) (n-C12:0), EC 2.3.1.86
   H+ + Nicotinamide adenine dinucleotide phosphate - reduced + Trans-Dodec-2-enoyl-[acyl-carrier protein] → Dodecanoyl-ACP (n-C12:0ACP) + Nicotinamide adenine dinucleotide phosphate  (cytosol)
   Genes: WP_047767597.1

54. Enoyl-[acyl-carrier-protein] reductase (NADPH) (n-C10:0), EC 2.3.1.86
   H+ + Nicotinamide adenine dinucleotide phosphate - reduced + Trans-Dec-2-enoyl-[acyl-carrier protein] → Decanoyl-ACP (n-C10:0ACP) + Nicotinamide adenine dinucleotide phosphate  (cytosol)
   Genes: WP_047767597.1

55. Trans-2-decenoyl-ACP isomerase
   Trans-Dec-2-enoyl-[acyl-carrier protein] ⇌ Cis-dec-3-enoyl-[acyl-carrier protein] (n-C10:1)  (cytosol)

56. 3-oxoacyl-[acyl-carrier-protein] synthase (n-C12:1), EC 2.3.1.41
   Cis-dec-3-enoyl-[acyl-carrier protein] (n-C10:1) + H+ + Malonyl-[acyl-carrier protein] → 3-oxo-cis-dodec-5-enoyl-[acyl-carrier protein] + Acyl carrier protein + CO2  (cytosol)
   Genes: WP_047767584.1

57. 3-oxoacyl-[acyl-carrier-protein] reductase (n-C12:1), EC 1.1.1.100
   3-oxo-cis-dodec-5-enoyl-[acyl-carrier protein] + H+ + Nicotinamide adenine dinucleotide phosphate - reduced → (R)-3-hydroxy-cis-dodec-5-enoyl-[acyl-carrier protein] + Nicotinamide adenine dinucleotide phosphate  (cytosol)
   Genes: WP_047767582.1

58. 3-hydroxyacyl-[acyl-carrier-protein] dehydratase (n-C12:1), EC 4.2.1.61
   (R)-3-hydroxy-cis-dodec-5-enoyl-[acyl-carrier protein] → H2O + Trans-3-cis-5-dodecenoyl-[acyl-carrier protein]  (cytosol)
   Genes: WP_047767588.1

59. Enoyl-[acyl-carrier-protein] reductase (NADH) (n-C12:1), EC 1.3.1.9
   H+ + Nicotinamide adenine dinucleotide - reduced + Trans-3-cis-5-dodecenoyl-[acyl-carrier protein] → Cis-dodec-5-enoyl-[acyl-carrier protein] (n-C12:1) + Nicotinamide adenine dinucleotide  (cytosol)
   Genes: WP_047767597.1

60. 3-oxoacyl-[acyl-carrier-protein] synthase (n-C14:1), EC 2.3.1.41
   Cis-dodec-5-enoyl-[acyl-carrier protein] (n-C12:1) + H+ + Malonyl-[acyl-carrier protein] → 3-oxo-cis-myristol-7-eoyl-[acyl-carrier protein] + Acyl carrier protein + CO2  (cytosol)
   Genes: WP_047767584.1

61. 3-oxoacyl-[acyl-carrier-protein] reductase (n-C14:1), EC 1.1.1.100
   3-oxo-cis-myristol-7-eoyl-[acyl-carrier protein] + H+ + Nicotinamide adenine dinucleotide phosphate - reduced → (R)-3-hydroxy-cis-myristol-7-eoyl-[acyl-carrier protein] + Nicotinamide adenine dinucleotide phosphate  (cytosol)
   Genes: WP_047767582.1

62. 3-hydroxyacyl-[acyl-carrier-protein] dehydratase (n-C14:1), EC 4.2.1.61
   (R)-3-hydroxy-cis-myristol-7-eoyl-[acyl-carrier protein] → H2O + Trans-3-cis-7-myristoleoyl-[acyl-carrier protein]  (cytosol)
   Genes: WP_047767588.1

63. Enoyl-[acyl-carrier-protein] reductase (NADH) (n-C14:1), EC 1.3.1.9
   H+ + Nicotinamide adenine dinucleotide - reduced + Trans-3-cis-7-myristoleoyl-[acyl-carrier protein] → Nicotinamide adenine dinucleotide + Cis-tetradec-7-enoyl-[acyl-carrier protein] (n-C14:1)  (cytosol)
   Genes: WP_047767597.1

64. Enoyl-[acyl-carrier-protein] reductase (NADPH) (n-C14:1), EC 1.3.1.10
   H+ + Nicotinamide adenine dinucleotide phosphate - reduced + Trans-3-cis-7-myristoleoyl-[acyl-carrier protein] → Nicotinamide adenine dinucleotide phosphate + Cis-tetradec-7-enoyl-[acyl-carrier protein] (n-C14:1)  (cytosol)
   Genes: WP_047767597.1

65. Enoyl-[acyl-carrier-protein] reductase (NADPH) (n-C12:1), EC 1.3.1.10
   H+ + Nicotinamide adenine dinucleotide phosphate - reduced + Trans-3-cis-5-dodecenoyl-[acyl-carrier protein] → Cis-dodec-5-enoyl-[acyl-carrier protein] (n-C12:1) + Nicotinamide adenine dinucleotide phosphate  (cytosol)
   Genes: WP_047767597.1

66. Enoyl-[acyl-carrier-protein] reductase (NADPH) (n-C8:0), EC 2.3.1.86
   H+ + Nicotinamide adenine dinucleotide phosphate - reduced + Trans-Oct-2-enoyl-[acyl-carrier protein] → Nicotinamide adenine dinucleotide phosphate + Octanoyl-ACP (n-C8:0ACP)  (cytosol)
   Genes: WP_047767597.1

67. Enoyl-[acyl-carrier-protein] reductase (NADPH) (n-C6:0), EC 2.3.1.86
   H+ + Nicotinamide adenine dinucleotide phosphate - reduced + Trans-Hex-2-enoyl-[acyl-carrier protein] → Hexanoyl-ACP (n-C6:0ACP) + Nicotinamide adenine dinucleotide phosphate  (cytosol)
   Genes: WP_047767597.1

68. Enoyl-[acyl-carrier-protein] reductase (NADPH) (n-C4:0), EC 2.3.1.86
   But-2-enoyl-[acyl-carrier protein] + H+ + Nicotinamide adenine dinucleotide phosphate - reduced → Butyryl-ACP (n-C4:0ACP) + Nicotinamide adenine dinucleotide phosphate  (cytosol)
   Genes: WP_047767597.1

69. D-alanine-D-alanine ligase (reversible), EC 6.3.2.4
   2 D-Alanine + ATP ⇌ ADP + D-Alanyl-D-alanine + H+ + Phosphate  (cytosol)
   Genes: WP_047768025.1

70. UDP-N-acetylmuramoyl-L-alanyl-D-glutamyl-meso-2,6-diaminopimeloyl-D-alanyl-D-alanine synthetase, EC 6.3.2.10
   D-Alanyl-D-alanine + ATP + UDP-N-acetylmuramoyl-L-alanyl-D-gamma-glutamyl-meso-2,6-diaminopimelate → ADP + H+ + Phosphate + UDP-N-acetylmuramoyl-L-alanyl-D-glutamyl-meso-2,6-diaminopimeloyl-D-alanyl-D-alanine  (cytosol)
   Genes: WP_047768532.1

71. Phospho-N-acetylmuramoyl-pentapeptide-transferase (meso-2,6-diaminopimelate), EC 2.7.8.13
   Undecaprenyl phosphate + UDP-N-acetylmuramoyl-L-alanyl-D-glutamyl-meso-2,6-diaminopimeloyl-D-alanyl-D-alanine → Undecaprenyl-diphospho-N-acetylmuramoyl-L-alanyl-D-glutamyl-meso-2,6-diaminopimeloyl-D-alanyl-D-alanine + UMP  (cytosol)
   Genes: WP_047767486.1

72. UDP-N-acetylglucosamine-N-acetylmuramyl-(pentapeptide)pyrophosphoryl-undecaprenol N-acetylglucosamine transferase, EC 2.4.1.227
   UDP-N-acetyl-D-glucosamine + Undecaprenyl-diphospho-N-acetylmuramoyl-L-alanyl-D-glutamyl-meso-2,6-diaminopimeloyl-D-alanyl-D-alanine → H+ + Undecaprenyl-diphospho-N-acetylmuramoyl-(N-acetylglucosamine)-L-ala-D-glu-meso-2,6-diaminopimeloyl-D-ala-D-ala + UDP  (cytosol)
   Genes: WP_047767490.1

73. Fatty-acid-CoA thioesterase (decanoate), EC 3.1.2.2
   Decanoyl-CoA (n-C10:0CoA) + H2O → Coenzyme A + Decanoate (n-C10:0) + H+  (cytosol)

74. Fatty-acid-CoA thioesterase (hexanoate)
   H2O + Hexanoyl-CoA (n-C6:0CoA) → Coenzyme A + H+ + Hexanoate (n-C6:0)  (cytosol)

75. Fatty-acid-CoA ligase (tetradecanoate transport via vectoral Co-A coupling)
   ATP [cytosol] + Coenzyme A [cytosol] + H+ [periplasm] + Tetradecanoate (n-C14:0) [periplasm] → AMP [cytosol] + H+ [cytosol] + Diphosphate [cytosol] + Tetradecanoyl-CoA (n-C14:0CoA) [cytosol]

76. Fatty-acid-CoA thioesterase (tetradecanoate), EC 3.1.2.2
   H2O + Tetradecanoyl-CoA (n-C14:0CoA) → Coenzyme A + H+ + Tetradecanoate (n-C14:0)  (cytosol)
   Genes: WP_047767065.1

77. Fatty-acid-CoA ligase (hexadecenoate transport via vectoral Co-A coupling)
   ATP [cytosol] + Coenzyme A [cytosol] + H+ [periplasm] + Hexadecenoate (n-C16:1) [periplasm] → AMP [cytosol] + H+ [cytosol] + Hexadecenoyl-CoA (n-C16:1CoA) [cytosol] + Diphosphate [cytosol]

78. Fatty-acid-CoA thioesterase (hexadecenoate)
   H2O + Hexadecenoyl-CoA (n-C16:1CoA) → Coenzyme A + H+ + Hexadecenoate (n-C16:1)  (cytosol)
   Genes: WP_047767065.1

79. Fatty-acid-CoA ligase (octadecenoate transport via vectoral Co-A coupling)
   ATP [cytosol] + Coenzyme A [cytosol] + H+ [periplasm] + Octadecenoate (n-C18:1) [periplasm] → AMP [cytosol] + H+ [cytosol] + Octadecenoyl-CoA (n-C18:1CoA) [cytosol] + Diphosphate [cytosol]

80. Glucosamine-1-phosphate N-acetyltransferase, EC 2.3.1.157
   Acetyl-CoA + D-Glucosamine 1-phosphate → N-Acetyl-D-glucosamine 1-phosphate + Coenzyme A + H+  (cytosol)
   Genes: WP_047767928.1

81. UDP-N-acetylglucosamine diphosphorylase, EC 2.7.7.23
   N-Acetyl-D-glucosamine 1-phosphate + H+ + UTP → Diphosphate + UDP-N-acetyl-D-glucosamine  (cytosol)
   Genes: WP_047767928.1

82. UDP-N-acetylglucosamine 1-carboxyvinyltransferase, EC 2.5.1.7
   Phosphoenolpyruvate + UDP-N-acetyl-D-glucosamine → Phosphate + UDP-N-acetyl-3-O-(1-carboxyvinyl)-D-glucosamine  (cytosol)
   Genes: WP_047767947.1 or WP_047768014.1

83. UDP-N-acetylenolpyruvoylglucosamine reductase, EC 1.3.1.98
   H+ + Nicotinamide adenine dinucleotide phosphate - reduced + UDP-N-acetyl-3-O-(1-carboxyvinyl)-D-glucosamine → Nicotinamide adenine dinucleotide phosphate + UDP-N-acetylmuramate  (cytosol)
   Genes: WP_047769370.1

84. UDP-N-acetylmuramoyl-L-alanine synthetase, EC 6.3.2.8
   L-Alanine + ATP + UDP-N-acetylmuramate → ADP + H+ + Phosphate + UDP-N-acetylmuramoyl-L-alanine  (cytosol)
   Genes: WP_047770521.1

85. UDP-N-acetylmuramoyl-L-alanyl-D-glutamate synthetase, EC 6.3.2.9
   ATP + D-Glutamate + UDP-N-acetylmuramoyl-L-alanine → ADP + H+ + Phosphate + UDP-N-acetylmuramoyl-L-alanyl-D-glutamate  (cytosol)
   Genes: WP_047767488.1

86. UDP-N-acetylmuramoyl-L-alanyl-D-glutamyl-meso-2,6-diaminopimelate synthetase, EC 6.3.2.13
   Meso-2,6-Diaminoheptanedioate + ATP + UDP-N-acetylmuramoyl-L-alanyl-D-glutamate → ADP + H+ + Phosphate + UDP-N-acetylmuramoyl-L-alanyl-D-gamma-glutamyl-meso-2,6-diaminopimelate  (cytosol)
   Genes: WP_047767976.1 or WP_047769512.1

87. Alpha-D-glucose cytidylyltransferase, EC 2.7.7.33
   CTP + D-Glucose 1-phosphate + H+ ⇌ Diphosphate + CDP-glucose  (cytosol)

88. CDP glucose 4 6 dehydratase, EC 4.2.1.45
   CDP-glucose → H2O + CDP-4-dehydro-6-deoxy-D-glucose  (cytosol)

89. CDP 4 dehydro 6 deoxyglucose reductase
   H+ + Nicotinamide adenine dinucleotide - reduced + CDP-4-dehydro-6-deoxy-D-glucose → H2O + Nicotinamide adenine dinucleotide + CDP-4-dehydro-3-6-dideoxy-D-glucose  (cytosol)

90. CDP abequose synthase
   H+ + Nicotinamide adenine dinucleotide - reduced + CDP-4-dehydro-3-6-dideoxy-D-glucose → Nicotinamide adenine dinucleotide + CDP-abequose  (cytosol)

91. Abequosyl transferase
   CDP-abequose + Undecaprenyl diphosphate galactose-rhamnose-mannose → CDP + H+ + Undecaprenyl diphosphate galactose-rhamnose-mannose-abequose  (cytosol)

92. O-antigen Acetyl-Transferase
   Acetyl-CoA + Undecaprenyl diphosphate galactose-rhamnose-mannose-abequose → Coenzyme A + Undecaprenyl diphosphate galactose-rhamnose-mannose-abequose-acetyl  (cytosol)

93. Glucose-1-phosphate thymidylyltransferase, EC 2.7.7.24
   DTTP + D-Glucose 1-phosphate + H+ → DTDPglucose + Diphosphate  (cytosol)
   Genes: WP_047766851.1 or WP_047768705.1

94. DTDPglucose 4,6-dehydratase, EC 4.2.1.46
   DTDPglucose → DTDP-4-dehydro-6-deoxy-D-glucose + H2O  (cytosol)
   Genes: WP_047766853.1 or WP_047768709.1

95. DTDP-4-dehydrorhamnose 3,5-epimerase, EC 5.1.3.13
   DTDP-4-dehydro-6-deoxy-D-glucose → DTDP-4-dehydro-6-deoxy-L-mannose  (cytosol)
   Genes: WP_047768707.1

96. DTDP-4-dehydrorhamnose reductase, EC 1.1.1.133
   DTDP-4-dehydro-6-deoxy-L-mannose + H+ + Nicotinamide adenine dinucleotide phosphate - reduced → DTDP-L-rhamnose + Nicotinamide adenine dinucleotide phosphate  (cytosol)
   Genes: WP_047766855.1 or WP_047768711.1

97. Rhamnosyl transferase
   DTDP-L-rhamnose + Undecaprenyl diphosphate galactose → DTDP + H+ + Undecaprenyl diphosphate galactose-rhamnose  (cytosol)

98. Mannosyl transferase
   GDP-D-mannose + Undecaprenyl diphosphate galactose-rhamnose → GDP + H+ + Undecaprenyl diphosphate galactose-rhamnose-mannose  (cytosol)

99. UTP-glucose-1-phosphate uridylyltransferase (irreversible), EC 2.7.7.9
   D-Glucose 1-phosphate + H+ + UTP → Diphosphate + UDPglucose  (cytosol)
   Genes: WP_047769308.1

100. Glutamine-fructose-6-phosphate transaminase, EC 2.6.1.16
   D-Fructose 6-phosphate + L-Glutamine → D-Glucosamine 6-phosphate + L-Glutamate  (cytosol)
   Genes: WP_047769384.1

101. Phosphoglucosamine mutase, EC 5.4.2.10
   D-Glucosamine 1-phosphate ⇌ D-Glucosamine 6-phosphate  (cytosol)
   Genes: WP_047769382.1

102. Glutamate racemase, EC 5.1.1.3
   D-Glutamate ⇌ L-Glutamate  (cytosol)
   Genes: WP_047769674.1

103. Mannose-1-phosphate guanylyltransferase (GDP), EC 2.7.7.22
   GDP + H+ + D-Mannose 1-phosphate → GDP-D-mannose + Phosphate  (cytosol)

104. Murein D,D-carboxypeptidase (murein5p3p) (periplasm), EC 3.4.16.4
   H2O + Two linked disacharide pentapeptide and tripeptide murein units (uncrosslinked, middle of chain) → D-Alanine + Two linked disacharide tetrapeptide and tripeptide murein units (uncrosslinked, middle of chain)  (extracellular space)
   Genes: WP_047770203.1

105. Myo-inositol 1-phosphatase, EC 3.1.3.25
   H2O + 1D-myo-Inositol 1-phosphate → Myo-Inositol + Phosphate  (cytosol)
   Genes: WP_047769060.1

106. Murein polymerizing transglycosylase
   2 Undecaprenyl-diphospho-N-acetylmuramoyl-(N-acetylglucosamine)-L-ala-D-glu-meso-2,6-diaminopimeloyl-D-ala-D-ala → 2 H+ + Two linked disacharide pentapeptide murein units (uncrosslinked, middle of chain) + 2 Undecaprenyl diphosphate  (extracellular space)
   Genes: WP_047768603.1

107. Murein crosslinking transpeptidase 1A:(A2pm->D-ala) (periplasm)
   Two linked disacharide pentapeptide murein units (uncrosslinked, middle of chain) → D-Alanine + Two disacharide linked murein units, pentapeptide crosslinked tetrapeptide (A2pm->D-ala) (middle of chain)  (extracellular space)
   Genes: WP_047768603.1

108. Murein D,D-carboxypeptidase (murein5px4p) (periplasm), EC 3.4.16.4
   H2O + Two disacharide linked murein units, pentapeptide crosslinked tetrapeptide (A2pm->D-ala) (middle of chain) → D-Alanine + Two disacharide linked murein units, tetrapeptide corsslinked tetrapeptide (A2pm->D-ala) (middle of chain)  (extracellular space)
   Genes: WP_047770203.1

109. Murein crosslinking transpeptidase 1B:(A2pm->A2pm) (periplasm)
   Two linked disacharide pentapeptide murein units (uncrosslinked, middle of chain) → D-Alanyl-D-alanine + Two disacharide linked murein units, pentapeptide corsslinked tripeptide (A2pm->A2pm) (middle of chain)  (extracellular space)
   Genes: WP_047768603.1

110. Murein D,D-carboxypeptidase (murein5p5p) (periplasm), EC 3.4.16.4
   H2O + Two linked disacharide pentapeptide murein units (uncrosslinked, middle of chain) → D-Alanine + Two linked disacharide pentapeptide and tetrapeptide murein units (uncrosslinked, middle of chain)  (extracellular space)
   Genes: WP_047770203.1

111. Murein D,D-carboxypeptidase (murein5p4p) (periplasm), EC 3.4.16.4
   H2O + Two linked disacharide pentapeptide and tetrapeptide murein units (uncrosslinked, middle of chain) → D-Alanine + Two linked disacharide tetrapeptide murein units (uncrosslinked, middle of chain)  (extracellular space)
   Genes: WP_047770203.1

112. Murein polymerizing transglycosylase 2 (three linked units)
   Two linked disacharide pentapeptide murein units (uncrosslinked, middle of chain) + Undecaprenyl-diphospho-N-acetylmuramoyl-(N-acetylglucosamine)-L-ala-D-glu-meso-2,6-diaminopimeloyl-D-ala-D-ala → H+ + Three linked disacharide pentapeptide murein units (uncrosslinked, middle of chain) + Undecaprenyl diphosphate  (extracellular space)
   Genes: WP_047768603.1

113. Murein crosslinking transpeptidase 1A:(A2pm->D-ala) (periplasm)
   Three linked disacharide pentapeptide murein units (uncrosslinked, middle of chain) → 2 D-Alanine + Three disacharide linked murein units (pentapeptide crosslinked tetrapeptide (A2pm->D-ala) tetrapeptide corsslinked tetrapeptide (A2pm->D-ala)) (middle of chain)  (extracellular space)
   Genes: WP_047768603.1

114. Murein D,D-carboxypeptidase (murein5px4px4p) (periplasm), EC 3.4.16.4
   H2O + Three disacharide linked murein units (pentapeptide crosslinked tetrapeptide (A2pm->D-ala) tetrapeptide corsslinked tetrapeptide (A2pm->D-ala)) (middle of chain) → D-Alanine + Three disacharide linked murein units (tetrapeptide crosslinked tetrapeptide (A2pm->D-ala) & tetrapeptide corsslinked tetrapeptide (A2pm->D-ala)) (middle of chain)  (extracellular space)
   Genes: WP_047770203.1

115. Undecaprenyl-diphosphatase
   H2O + Undecaprenyl diphosphate → H+ + Phosphate + Undecaprenyl phosphate  (cytosol)
   Genes: WP_047768737.1

116. Undecaprenol-phosphate galactosephosphotransferase
   2 H+ + Undecaprenyl phosphate + UDPgalactose → UMP + Undecaprenyl diphosphate galactose  (cytosol)

Subsystem: Cell Envelope Biosynthesis